Lactobacillus frumenti DSM 13145 (Tjmoutinho/Lactobacillus): Valine, leucine and isoleucine degradation
Organism: Limosilactobacillus frumenti DSM 13145
5 reactions and 4 genes.
The model file names no subsystems; reactions are grouped by the subsystem or pathway that their identifiers have in BiGG, VMH, KEGG or MetaCyc, so a group may be only a fragment of its pathway.

- NAD + 2-methyl-3-hydroxy-butyryl-CoA ⇌ NADH + H+ + 2-Methylacetoacetyl-CoA in the cytosol. (2S,3S)-3-hydroxy-2-methylbutanoyl-CoA:NAD+ oxidoreductase (EC 1.1.1.178, 1.1.1.35), encoded by (1423746_._3_._peg_._1314 or 1423746_._3_._peg_._1315 or 1423746_._3_._peg_._865) or (1423746_._3_._peg_._1314 or 1423746_._3_._peg_._1315 or 1423746_._3_._peg_._865).
- Acetyl-CoA + Propionyl-CoA ⇌ CoA + 2-Methylacetoacetyl-CoA in the cytosol. acetyl-CoA:propanoyl-CoA 2-C-acetyltransferase (EC 2.3.1.16, 2.3.1.9), encoded by 1423746_._3_._peg_._542.
- 2-Oxoglutarate + L-Leucine → L-Glutamate + 4MOP in the cytosol. L-Leucine:2-oxoglutarate aminotransferase (EC 2.6.1.42, 2.6.1.6, 2.6.1.67), no gene assigned.
- 2-methyl-3-hydroxy-butyryl-CoA → H2O + Tiglyl-CoA in the cytosol. (2S,3S)-3-Hydroxy-2-methylbutanoyl-CoA hydro-liase (EC 4.2.1.17), no gene assigned.
- 2-Oxoglutarate + L-Isoleucine → L-Glutamate + 3MOP in the cytosol. L-Isoleucine:2-oxoglutarate aminotransferase (EC 2.6.1.42), no gene assigned.